YL44 (AGStecher/OMM12-Resource): fucose degradation
Organism: Akkermansia muciniphila
3 reactions and 4 genes.

1. L-fucose aldose-ketose-isomerase, EC 5.3.1.3
   L-Fucose <=> L-Fuculose  (cytosol)
   Genes: QQR33922_1

2. ATP:L-fuculose 1-phosphotransferase, EC 2.7.1.51
   ATP + L-Fuculose => H+ + ADP + L-Fuculose1-phosphate  (cytosol)
   Genes: QQR33920_1

3. L-Fuculose-1-phosphate lactaldehyde-lyase, EC 4.1.2.17
   L-Fuculose1-phosphate <=> Glycerone-phosphate + L-Lactaldehyde  (cytosol)
   Genes: QQR32378_1 or QQR33923_1

Genes: QQR32378_1, QQR33923_1, QQR33922_1, QQR33920_1